Path2Models BMID000000141861: Lipoic acid metabolism
Organism: Mycoplasma mobile (strain ATCC 43663 / 163K / NCTC 11711)
2 reactions and 2 genes.
The model assigns no subsystems; reactions are grouped by the KEGG pathway of their KEGG reaction, so a group may be only a fragment of its pathway. Arrows are two-way because the pipeline did not curate directions.

1. R07771 (MNXR60509_i), EC 2.7.7.63
   AMP + a [lipoyl-carrier protein] N6-lipoyl-L-lysine <-> lipoyl-AMP(1-) + apoprotein  (intracellular)
   Genes: MMOB0580

2. ATP:lipoate adenylyltransferase (MNXR8719_i), EC 2.7.7.63
   H(+) + lipoate + ATP <-> diphosphate(3-) + lipoyl-AMP(1-)  (intracellular)
   Genes: MMOB0580 or MetaCyc_GH6Y_58_MONOMER

Genes: MMOB0580, MetaCyc_GH6Y_58_MONOMER